Alistipes onderdonkii DSM 19147 (Venkateshwaran-32/microbiome_butyrate_production_research-): Valine, leucine, and isoleucine metabolism
Organism: Alistipes onderdonkii WAL 8169 = DSM 19147
24 reactions and 15 genes.

reaction | equation | compartment | EC | gene rule | PMID
dihydroxy-acid dehydratase (2,3-dihydroxy-3-methylbutanoate) | (R)-2,3-Dihydroxy-3-methylbutanoate => 3-methyl-2-oxobutanoate + H2O | cytoplasm | 4.2.1.9 | 1120974.3.peg.1252 | -
3-methyl-2-oxobutanoate synthase | 3-Carboxy-3-hydroxy-4-methylpentanoate + CoA + H+ <=> 3-methyl-2-oxobutanoate + Acetyl-CoA + H2O | cytoplasm | 2.3.3.13, 4.1.3.12 | 1120974.3.peg.1244 | -
2-oxoisovalerate dehydrogenase (acylating; 3-methyl-2-oxobutanoate) | 3-methyl-2-oxobutanoate + CoA + NAD+ => CO2 + isobutyryl-CoA(4-) + NADH | cytoplasm | 1.2.1.25 | - | -
Valine Transaminase | 2-Oxoglutarate + L-valine <=> 3-methyl-2-oxobutanoate + L-glutamate(1-) | cytoplasm | 2.6.1.42, 2.6.1.6 | 1120974.3.peg.2137 | -
Isoleucine Transaminase | 2-Oxoglutarate + L-isoleucine <=> 3-methyl-2-oxopentanoate + L-glutamate(1-) | cytoplasm | 2.6.1.42 | 1120974.3.peg.2137 | -
2-oxoisovalerate dehydrogenase (acylating; 3-methyl-2-oxopentanoate) | 3-methyl-2-oxopentanoate + CoA + NAD+ => 2-methylbutanoyl-CoA(4-) + CO2 + NADH | cytoplasm | 1.2.1.25 | unknown gene | -
Leucine Transaminase | 2-Oxoglutarate + L-leucine <=> 4-methyl-2-oxopentanoate + L-glutamate(1-) | cytoplasm | 2.6.1.42, 2.6.1.6, 2.6.1.67 | 1120974.3.peg.2137 | -
2-oxoisovalerate dehydrogenase (acylating; 4-methyl-2-oxopentaoate) | 4-methyl-2-oxopentanoate + CoA + NAD+ <=> CO2 + Isovaleryl-CoA + NADH | cytoplasm | 1.2.1.25 | unknown gene | -
citramalate synthase | Acetyl-CoA + H2O + pyruvate => (R)-2-Methylmalate + CoA + H+ | cytoplasm | - | 1120974.3.peg.1247 | -
3-isopropylmalate dehydrogenase (EC 1.1.1.85) | 3-Carboxy-2-hydroxy-4-methylpentanoate + NAD+ <=> 3-Carboxy-4-methyl-2-oxopentanoate + H+ + NADH | cytoplasm | 1.1.1.85 | 1120974.3.peg.1248 | -
2-Oxo-4-methyl-3-carboxypentanoate decarboxylation | 3-Carboxy-4-methyl-2-oxopentanoate + H+ => 4-methyl-2-oxopentanoate + CO2 | cytoplasm | 1.1.1.85 | g.29550.CDS.1080 | -
3-isopropylmalate dehydratase | 3-Carboxy-2-hydroxy-4-methylpentanoate <=> 2-Isopropylmaleate + H2O | cytoplasm | 4.2.1.33 | 1120974.3.peg.1245 or 1120974.3.peg.1246 | -
2-isopropylmalate hydratase | 2-Isopropylmaleate + H2O <=> 3-Carboxy-3-hydroxy-4-methylpentanoate | cytoplasm | 4.2.1.33 | g.29550.CDS.1970 or g.29550.CDS.1812 or (g.29550.CDS.1812 and g.29550.CDS.1970) | -
ketol-acid reductoisomerase (2,3-dihydroxy-3-methylbutanoate) | (R)-2,3-Dihydroxy-3-methylbutanoate + NADP+ <=> (S)-2-Acetolactate + H+ + NADPH | cytoplasm | 1.1.1.86 | 1120974.3.peg.1255 | -
2-Acetolactate pyruvate-lyase (carboxylating) | (S)-2-Acetolactate + Thiamine diphosphate <=> Hydroxy ethyl Thiamin diphosphate + pyruvate | cytoplasm | 2.2.1.6 | 1120974.3.peg.1253 or 1120974.3.peg.1254 | -
(S)-2-Aceto-2-hydroxybutanoate pyruvate-lyase (carboxylating) | 2-Oxobutanoate + Hydroxy ethyl Thiamin diphosphate <=> (S)-2-Aceto-2-hydroxybutanoate + Thiamine diphosphate | cytoplasm | 2.2.1.6 | 1120974.3.peg.1253 or 1120974.3.peg.1254 | -
(S)-2-Aceto-2-hydroxybutanoate isomerase | (S)-2-Aceto-2-hydroxybutanoate <=> (R)-3-Hydroxy-3-methyl-2-oxopentanoate | cytoplasm | 1.1.1.86, 5.4.99.3 | g.29550.CDS.1707 or g.29550.CDS.1707 | -
(R)-2,3-Dihydroxy-3-methylpentanoate:NADP+ oxidoreductase | (R)-2,3-Dihydroxy-3-methylpentanoate + NADP+ <=> (R)-3-Hydroxy-3-methyl-2-oxopentanoate + H+ + NADPH | cytoplasm | 1.1.1.86 | g.29550.CDS.1707 or g.29550.CDS.1707 | -
ketol-acid reductoisomerase (2-Acetolactate) | (S)-2-Aceto-2-hydroxybutanoate + H+ + NADPH <=> (R)-2,3-Dihydroxy-3-methylpentanoate + NADP+ | cytoplasm | 1.1.1.86 | 1120974.3.peg.1255 | -
Dihydroxy-acid dehydratase (2,3-dihydroxy-3-methylpentanoate) | (R)-2,3-Dihydroxy-3-methylpentanoate => 3-methyl-2-oxopentanoate + H2O | cytoplasm | 4.2.1.9 | 1120974.3.peg.1252 | -
pyruvatethiamin diphosphate acetaldehydetransferase | H+ + pyruvate + Thiamine diphosphate => CO2 + Hydroxy ethyl Thiamin diphosphate | cytoplasm | 2.2.1.6 | 1120974.3.peg.1253 or 1120974.3.peg.1254 | -
(S)-2-Acetolactate isomerase | (S)-2-Acetolactate <=> 2-Oxo-3-hydroxyisovalerate | cytoplasm | 5.4.99.3, 1.1.1.86 | g.29550.CDS.1707 | -
ketol-acid reductoisomerase (2,3-dihydroxy-3-methylbutanoate) | (R)-2,3-Dihydroxy-3-methylbutanoate + NADP+ <=> 2-Oxo-3-hydroxyisovalerate + H+ + NADPH | cytoplasm | 1.1.1.86 | 1120974.3.peg.1255 | -
Methylmalonyl Coenzyme A Decarboxylase | H+ + (S)-methylmalonyl-CoA(5-) => CO2 + Propanoyl-CoA | cytoplasm | 4.1.1.9 | g.29550.CDS.854 | -

Genes: g.29550.CDS.1707, 1120974.3.peg.1244, 1120974.3.peg.1253, 1120974.3.peg.1254, 1120974.3.peg.1247, 1120974.3.peg.1252, 1120974.3.peg.2137, 1120974.3.peg.1248, 1120974.3.peg.1245, 1120974.3.peg.1246, g.29550.CDS.1970, g.29550.CDS.1812, 1120974.3.peg.1255, g.29550.CDS.854, g.29550.CDS.1080